AGORA 1.03 Bacteroides sp. 1_1_14: Urea cycle
Organism: Bacteroides sp. 1_1_14
4 reactions and 3 genes.

- Acetyl-CoA + L-glutamate(1-) -> N-acetyl-L-glutamate(2-) + CoA + H+ in the cytosol. N-acetylglutamate synthase (EC 2.3.1.1), encoded by 469585.3.peg.3693.
- N(2)-acetyl-L-ornithine + H2O <-> acetate + Ornithine in the cytosol. Acetylornithine deacetylase, reversible, encoded by 469585.3.peg.3484.
- 2-acetamido-5-oxopentanoate + NADP+ + phosphate <-> N-acetyl-L-gamma-glutamyl phosphate(3-) + H+ + NADPH in the cytosol. N-acetyl-g-glutamyl-phosphate reductase (EC 1.2.1.38), encoded by 469585.3.peg.3691.
- L-Glutamate 5-semialdehyde -> 1-Pyrroline-5-carboxylate + H2O + H+ in the cytosol. L-Glutamate 5-Semialdehyde Dehydratase (Spontaneous), no gene assigned.

Genes: 469585.3.peg.3693, 469585.3.peg.3484, 469585.3.peg.3691